Cardiolipin Biosynthesis CL(15:0/i-15:0/16:0/22:0) (SMP0222861)

Organism: Homo sapiens
Category: Metabolite Pathway / Metabolic

Summary
Cardiolipin (CL) is an important component of the inner mitochondrial membrane where it constitutes about 20% of the total lipid composition. It is essential for the optimal function of numerous enzymes that are involved in mitochondrial energy metabolism (Wikipedia). Cardiolipin biosynthesis occurs mainly in the mitochondria, but there also exists an alternative synthesis route for CDP-diacylglycerol that takes place in the endoplasmic reticulum. This second route may supplement this pathway. All membrane-localized enzymes are coloured dark green in the image. First, dihydroxyacetone phosphate (or glycerone phosphate) from glycolysis is used by the cytosolic enzyme glycerol-3-phosphate dehydrogenase [NAD(+)] to synthesize sn-glycerol 3-phosphate. Second, the mitochondrial outer membrane enzyme glycerol-3-phosphate acyltransferase esterifies an acyl-group to the sn-1 position of sn-glycerol 3-phosphate to form 1-acyl-sn-glycerol 3-phosphate (lysophosphatidic acid or LPA). Third, the enzyme 1-acyl-sn-glycerol-3-phosphate acyltransferase converts LPA into phosphatidic acid (PA or 1,2-diacyl-sn-glycerol 3-phosphate) by esterifying an acyl-group to the sn-2 position of the glycerol backbone. PA is then transferred to the inner mitochondrial membrane to continue cardiolipin synthesis. Fourth, magnesium-dependent phosphatidate cytidylyltransferase catalyzes the conversion of PA into CDP-diacylglycerol. Fifth, CDP-diacylglycerol--glycerol-3-phosphate 3-phosphatidyltransferase synthesizes phosphatidylglycerophosphate (PGP). Sixth, phosphatidylglycerophosphatase and protein-tyrosine phosphatase dephosphorylates PGP to form phosphatidylglycerol (PG). Last, cardiolipin synthase catalyzes the synthesis of cardiolipin by transferring a phosphatidyl group from a second CDP-diacylglycerol to PG. It requires a divalent metal cation cofactor.

Reactions among these elements
1. Dihydroxyacetone phosphate + NADH => Glycerol 3-phosphate + NAD; catalysed by Glycerol-3-phosphate dehydrogenase [NAD(+)], cytoplasmic (GPD1)
2. CDP-DG(15:0/15:0) + Glycerol 3-phosphate => PGP(15:0/15:0) + Cytidine monophosphate; catalysed by CDP-diacylglycerol--glycerol-3-phosphate 3-phosphatidyltransferase, mitochondrial

Proteins
Glycerol-3-phosphate dehydrogenase [NAD(+)], cytoplasmic (GPD1, P21695); 1-Acyl-sn-glycerol-3-phosphate acyltransferase epsilon (AGPAT5, Q9NUQ2); Phosphatidate cytidylyltransferase 2 (CDS2, O95674); CDP-diacylglycerol--glycerol-3-phosphate 3-phosphatidyltransferase, mitochondrial (PGS1, Q32NB8); Phosphatidylglycerophosphatase and protein-tyrosine phosphatase 1 (PTPMT1, Q8WUK0); Cardiolipin synthase (CRLS1, Q9UJA2); Glycerol-3-phosphate acyltransferase

Genes in the diagram
GPAM

Metabolites
CDP-DG(15:0/15:0); Coenzyme A; Cytidine monophosphate; Cytidine triphosphate; Dihydroxyacetone phosphate; Glycerol 3-phosphate; Hydrogen Ion; LysoPA(15:0/0:0); NAD; NADH; Oleoyl-CoA; PA(15:0/15:0); PG(16:0/16:0); PGP(15:0/15:0); Phosphate; Pyrophosphate; Tetradecanoyl-CoA ; Water

References
PMID 16678169, PMID 21173190, PMID 22409430, PMID 18238778, PMID 16460752, PMID 24549054, PMID 7772607, PMID 14702039, PMID 17974005